# Cardiolipin Biosynthesis CL(15:0/a-17:0/20:0/i-24:0) (PW306341)

Organism: Mus musculus
Category: Metabolic
Propagated by homology from PW224370

## Summary
Cardiolipin (CL) is an important component of the inner mitochondrial membrane where it constitutes about 20% of the total lipid composition. It is essential for the optimal function of numerous enzymes that are involved in mitochondrial energy metabolism (Wikipedia). Cardiolipin biosynthesis occurs mainly in the mitochondria, but there also exists an alternative synthesis route for CDP-diacylglycerol that takes place in the endoplasmic reticulum. This second route may supplement this pathway. All membrane-localized enzymes are coloured dark green in the image. First, dihydroxyacetone phosphate (or glycerone phosphate) from glycolysis is used by the cytosolic enzyme glycerol-3-phosphate dehydrogenase [NAD(+)] to synthesize sn-glycerol 3-phosphate. Second, the mitochondrial outer membrane enzyme glycerol-3-phosphate acyltransferase esterifies an acyl-group to the sn-1 position of sn-glycerol 3-phosphate to form 1-acyl-sn-glycerol 3-phosphate (lysophosphatidic acid or LPA). Third, the enzyme 1-acyl-sn-glycerol-3-phosphate acyltransferase converts LPA into phosphatidic acid (PA or 1,2-diacyl-sn-glycerol 3-phosphate) by esterifying an acyl-group to the sn-2 position of the glycerol backbone. PA is then transferred to the inner mitochondrial membrane to continue cardiolipin synthesis. Fourth, magnesium-dependent phosphatidate cytidylyltransferase catalyzes the conversion of PA into CDP-diacylglycerol. Fifth, CDP-diacylglycerol--glycerol-3-phosphate 3-phosphatidyltransferase synthesizes phosphatidylglycerophosphate (PGP). Sixth, phosphatidylglycerophosphatase and protein-tyrosine phosphatase dephosphorylates PGP to form phosphatidylglycerol (PG). Last, cardiolipin synthase catalyzes the synthesis of cardiolipin by transferring a phosphatidyl group from a second CDP-diacylglycerol to PG. It requires a divalent metal cation cofactor.

## Reactions among these elements
1. Dihydroxyacetone phosphate + NADH => Glycerol 3-phosphate + NAD; catalysed by Glycerol-3-phosphate dehydrogenase [NAD(+)], cytoplasmic (Gpd1)
2. CDP-DG(15:0/15:0) + Glycerol 3-phosphate => PGP(15:0/15:0) + Cytidine monophosphate; catalysed by CDP-diacylglycerol--glycerol-3-phosphate 3-phosphatidyltransferase, mitochondrial

## Proteins
Glycerol-3-phosphate dehydrogenase [NAD(+)], cytoplasmic (Gpd1, P13707); Glycerol-3-phosphate dehydrogenase [NAD(+)], cytoplasmic (Gpd1, Q5DTS5); 1-Acyl-sn-glycerol-3-phosphate acyltransferase epsilon (Agpat5, Q9D1E8); 1-acyl-sn-glycerol-3-phosphate acyltransferase epsilon (Agpat5, Q8CGN6); Phosphatidate cytidylyltransferase 2 (Cds2, Q99L43); Phosphatidate cytidylyltransferase 2 (Cds2, Q6NSU1); CDP-diacylglycerol--glycerol-3-phosphate 3-phosphatidyltransferase, mitochondrial (Pgs1, Q8BHF7); CDP-diacylglycerol--glycerol-3-phosphate 3-phosphatidyltransferase, mitochondrial (Pgs1, Q8R4R7); Phosphatidylglycerophosphatase and protein-tyrosine phosphatase 1 (Ptpmt1, Q66GT5); Phosphatidylglycerophosphatase and protein-tyrosine phosphatase 1 (Ptpmt1, Q9D622); Glycerol-3-phosphate acyltransferase; Cardiolipin synthase

## Genes in the diagram
Gpam, Crls1

## Metabolites
CDP-DG(15:0/15:0); Coenzyme A; Cytidine monophosphate; Cytidine triphosphate; Dihydroxyacetone phosphate; Glycerol 3-phosphate; Hydrogen Ion; LysoPA(15:0/0:0); NAD; NADH; Oleoyl-CoA; PA(15:0/15:0); PG(16:0/16:0); PGP(15:0/15:0); Phosphate; Pyrophosphate; Tetradecanoyl-CoA ; Water